Terpenoid backbone biosynthesis - Massilia sp. H-1
KEGG pathway mash00900
Organism: Massilia sp. H-1 (Prokaryotes > Bacteria > Pseudomonadati > Pseudomonadota)
Derived from the reference map by orthology, which does not show that the pathway is active here.
Only part of this genome's gene assignments is listed here.
Class: Metabolism > Metabolism of terpenoids and polyketides

## Reactions
  2-Phospho-4-(cytidine 5'-diphospho)-2-C-methyl-D-erythritol => 2-C-Methyl-D-erythritol 2,4-cyclodiphosphate. 2-Phospho-4-(cytidine 5'-diphospho)-2-C-methyl-D-erythritol <=> 2-C-Methyl-D-erythritol 2,4-cyclodiphosphate + CMP (R05637, EC 4.6.1.12). Catalysed by 2-C-methyl-D-erythritol 2,4-cyclodiphosphate synthase: ispF (LP419_32890).
